Purine synthesis in Tatumella ptyseos ATCC 33301
Subsystem of AGORA 1.03 Tatumella ptyseos ATCC 33301, a genome-scale metabolic model of Tatumella ptyseos ATCC 33301. It holds 13 reactions and 13 genes.

- N6-(1,2-Dicarboxyethyl)-AMP <-> AMP + Fumarate in the cytosol. adenylsuccinate lyase (EC 4.3.2.2), encoded by g.206562.CDS.66 or g.206562.CDS.66.
- (S)-2-[5-Amino-1-(5-phospho-D-ribosyl)imidazole-4-carboxamido]succinate <-> 5-Amino-1-(5-Phospho-D-ribosyl)imidazole-4-carboxamide + Fumarate in the cytosol. adenylosuccinate lyase (EC 4.3.2.2), encoded by g.206562.CDS.66 or g.206562.CDS.66.
- 10-Formyltetrahydrofolate + 5-Amino-1-(5-Phospho-D-ribosyl)imidazole-4-carboxamide <-> 5-Formamido-1-(5-phospho-D-ribosyl)imidazole-4-carboxamide + 5,6,7,8-Tetrahydrofolate in the cytosol. Phosphoribosylaminoimidazolecarboxamide Formyltransferase (EC 2.1.2.3), encoded by g.206562.CDS.2746 and g.206562.CDS.2746.
- Water + IMP <-> 5-Formamido-1-(5-phospho-D-ribosyl)imidazole-4-carboxamide in the cytosol. IMP Cyclohydrolase (EC 2.1.2.3, 3.5.4.10), encoded by g.206562.CDS.2746 and g.206562.CDS.2746.
- L-glutamine + Water + 5-Phospho-alpha-D-ribose 1-diphosphate -> L-glutamate(1-) + Diphosphate + 5-Phospho-beta-D-ribosylamine in the cytosol. Glutamine Phosphoribosyldiphosphate Amidotransferase (EC 2.4.2.14), encoded by g.206562.CDS.712 or g.206562.CDS.1828.
- ATP + Glycine + 5-Phospho-beta-D-ribosylamine -> ADP + N1-(5-Phospho-D-ribosyl)glycinamide + proton + hydrogenphosphate in the cytosol. phosphoribosylglycinamide synthetase, encoded by g.206562.CDS.2557.
- 10-Formyltetrahydrofolate + N1-(5-Phospho-D-ribosyl)glycinamide -> N2-Formyl-N1-(5-phospho-D-ribosyl)glycinamide + proton + 5,6,7,8-Tetrahydrofolate in the cytosol. phosphoribosylglycinamide formyltransferase, irreversible, encoded by g.206562.CDS.2345 or g.206562.CDS.2345.
- ATP + N2-Formyl-N1-(5-phospho-D-ribosyl)glycinamide + L-glutamine + Water -> ADP + 2-(Formamido)-N1-(5-phospho-D-ribosyl)acetamidine + L-glutamate(1-) + proton + hydrogenphosphate in the cytosol. Phosphoribosylformylglycinamidine Synthase (EC 6.3.5.3), encoded by g.206562.CDS.2976 and g.206562.CDS.2976 and unknown gene.
- ATP + 2-(Formamido)-N1-(5-phospho-D-ribosyl)acetamidine -> ADP + 5-amino-1-(5-phospho-D-ribosyl)imidazole + 2 proton + hydrogenphosphate in the cytosol. phosphoribosylaminoimidazole synthase (EC 6.3.3.1), encoded by g.206562.CDS.2471 or g.206562.CDS.2471.
- 5-amino-1-(5-phospho-D-ribosyl)imidazole + ATP + Bicarbonate -> 5-amino-1-(5-phospho-D-ribosyl)imidazole-4-carboxylate + ADP + proton + hydrogenphosphate in the cytosol. Phosphoribosylaminoimidazole carboxylase, encoded by g.206562.CDS.2124 and g.206562.CDS.2011.
- 5-amino-1-(5-phospho-D-ribosyl)imidazole-4-carboxylate + L-aspartate(1-) + ATP -> (S)-2-[5-Amino-1-(5-phospho-D-ribosyl)imidazole-4-carboxamido]succinate + ADP + proton + hydrogenphosphate in the cytosol. phosphoribosylaminoimidazolesuccinocarboxamide synthase (EC 6.3.2.6), encoded by g.206562.CDS.2618 or g.206562.CDS.2471.
- ATP + Formate + N1-(5-Phospho-D-ribosyl)glycinamide -> ADP + N2-Formyl-N1-(5-phospho-D-ribosyl)glycinamide + proton + hydrogenphosphate in the cytosol. GAR transformylase-T (EC 2.1.2, 2.1.2.-), encoded by g.206562.CDS.1730.
- ATP + Inosine -> ADP + proton + IMP in the cytosol. Insosine Kinase (EC 2.7.1.73), encoded by g.206562.CDS.1985.

Genes: g.206562.CDS.66, g.206562.CDS.2746, g.206562.CDS.2124, g.206562.CDS.2011, g.206562.CDS.2345, g.206562.CDS.1730, g.206562.CDS.712, g.206562.CDS.1828, g.206562.CDS.1985, g.206562.CDS.2557, g.206562.CDS.2471, g.206562.CDS.2618, g.206562.CDS.2976